# Cardiolipin Biosynthesis CL(14:0/15:0/22:0/23:0) (SMP0199472, PW201165)

Organism: Homo sapiens
Category: Metabolic

## Summary
Cardiolipin (CL) is an important component of the inner mitochondrial membrane where it constitutes about 20% of the total lipid composition. It is essential for the optimal function of numerous enzymes that are involved in mitochondrial energy metabolism (Wikipedia). Cardiolipin biosynthesis occurs mainly in the mitochondria, but there also exists an alternative synthesis route for CDP-diacylglycerol that takes place in the endoplasmic reticulum. This second route may supplement this pathway. All membrane-localized enzymes are coloured dark green in the image. First, dihydroxyacetone phosphate (or glycerone phosphate) from glycolysis is used by the cytosolic enzyme glycerol-3-phosphate dehydrogenase [NAD(+)] to synthesize sn-glycerol 3-phosphate. Second, the mitochondrial outer membrane enzyme glycerol-3-phosphate acyltransferase esterifies an acyl-group to the sn-1 position of sn-glycerol 3-phosphate to form 1-acyl-sn-glycerol 3-phosphate (lysophosphatidic acid or LPA). Third, the enzyme 1-acyl-sn-glycerol-3-phosphate acyltransferase converts LPA into phosphatidic acid (PA or 1,2-diacyl-sn-glycerol 3-phosphate) by esterifying an acyl-group to the sn-2 position of the glycerol backbone. PA is then transferred to the inner mitochondrial membrane to continue cardiolipin synthesis. Fourth, magnesium-dependent phosphatidate cytidylyltransferase catalyzes the conversion of PA into CDP-diacylglycerol. Fifth, CDP-diacylglycerol--glycerol-3-phosphate 3-phosphatidyltransferase synthesizes phosphatidylglycerophosphate (PGP). Sixth, phosphatidylglycerophosphatase and protein-tyrosine phosphatase dephosphorylates PGP to form phosphatidylglycerol (PG). Last, cardiolipin synthase catalyzes the synthesis of cardiolipin by transferring a phosphatidyl group from a second CDP-diacylglycerol to PG. It requires a divalent metal cation cofactor.

## References
PMID 16678169, PMID 21173190, PMID 22409430, PMID 16460752, PMID 24549054, PMID 7772607, PMID 14702039, PMID 17974005